One subsystem of AGORA2 Streptococcus agalactiae GB00601, a genome-scale metabolic model of Streptococcus agalactiae GB00601, version 2.01: 4 reactions and 4 genes.

1. GTP Cyclohydrolase I, EC 3.5.4.16
   GTP + H2O => 7,8-dihydroneopterin 3-triphosphate(4-) + Formate + H+  (cytosol)
   Genes: 1154923.3.1260_1.peg
   Rhea 17476; KEGG R00424; MetaNetX MNXR100453

2. Tetrahydrobiopterin-4A-Carbinolamine Dehydratase
   4a-hydroxytetrahydrobiopterin => 6,7-dihydrobiopterin + H2O  (cytosol)
   Genes: WP_000403403.1
   MetaNetX MNXR104802

3. 6, 7-Dihydropteridine Reductase, EC 1.5.1.34
   6,7-dihydrobiopterin + H+ + NADH => NAD+ + 5,6,7,8-tetrahydrobiopterin  (cytosol)
   Genes: SAG0332_RS120315 or SAG0332_RS112100
   MetaNetX MNXR97436

4. NADPH:6, 7-Dihydropteridine Oxidoreductase Ec:1.5.1.34
   6,7-dihydrobiopterin + H+ + NADPH => NADP+ + 5,6,7,8-tetrahydrobiopterin  (cytosol)
   Genes: SAG0332_RS112100 or SAG0332_RS120315
   MetaNetX MNXR105334

Subsystem: Tetrahydrobiopterin metabolism